Cardiolipin Biosynthesis CL(18:1(9Z)/20:3(11Z,14Z,17Z)/20:4(5Z,8Z,11Z,14Z)/20:5(5Z,8Z,11Z,14Z,17Z)) (SMP0654302)

Organism: Rattus norvegicus
Category: Metabolite Pathway / Metabolic

Summary
Cardiolipin (CL) is an important component of the inner mitochondrial membrane where it constitutes about 20% of the total lipid composition. It is essential for the optimal function of numerous enzymes that are involved in mitochondrial energy metabolism (Wikipedia). Cardiolipin biosynthesis occurs mainly in the mitochondria, but there also exists an alternative synthesis route for CDP-diacylglycerol that takes place in the endoplasmic reticulum. This second route may supplement this pathway. All membrane-localized enzymes are coloured dark green in the image. First, dihydroxyacetone phosphate (or glycerone phosphate) from glycolysis is used by the cytosolic enzyme glycerol-3-phosphate dehydrogenase [NAD(+)] to synthesize sn-glycerol 3-phosphate. Second, the mitochondrial outer membrane enzyme glycerol-3-phosphate acyltransferase esterifies an acyl-group to the sn-1 position of sn-glycerol 3-phosphate to form 1-acyl-sn-glycerol 3-phosphate (lysophosphatidic acid or LPA). Third, the enzyme 1-acyl-sn-glycerol-3-phosphate acyltransferase converts LPA into phosphatidic acid (PA or 1,2-diacyl-sn-glycerol 3-phosphate) by esterifying an acyl-group to the sn-2 position of the glycerol backbone. PA is then transferred to the inner mitochondrial membrane to continue cardiolipin synthesis. Fourth, magnesium-dependent phosphatidate cytidylyltransferase catalyzes the conversion of PA into CDP-diacylglycerol. Fifth, CDP-diacylglycerol--glycerol-3-phosphate 3-phosphatidyltransferase synthesizes phosphatidylglycerophosphate (PGP). Sixth, phosphatidylglycerophosphatase and protein-tyrosine phosphatase dephosphorylates PGP to form phosphatidylglycerol (PG). Last, cardiolipin synthase catalyzes the synthesis of cardiolipin by transferring a phosphatidyl group from a second CDP-diacylglycerol to PG. It requires a divalent metal cation cofactor.

References
PMID 15057822, PMID 22673903, PMID 15489334, PMID 15632090